One subsystem of Lactobacillus delbrueckii ZN7a-9 (Tjmoutinho/Lactobacillus), a genome-scale metabolic model of Lactobacillus delbrueckii: 10 reactions and 6 genes.
The model file names no subsystems; reactions are grouped by the subsystem or pathway that their identifiers have in BiGG, VMH, KEGG or MetaCyc, so a group may be only a fragment of its pathway.

1. 5,10-methylenetetrahydrofolate:NADP+ oxidoreductase, EC 1.5.1.5
   NADP + 5-10-Methylenetetrahydrofolate ⇌ NADPH + 5-10-Methenyltetrahydrofolate  (cytosol)
   Genes: 1217420_._3_._peg_._1292 and 1217420_._3_._peg_._1292

2. 5,10-Methenyltetrahydrofolate 5-hydrolase(decyclizing), EC 3.5.4.9
   H2O + 5-10-Methenyltetrahydrofolate ⇌ H+ + 10-Formyltetrahydrofolate  (cytosol)
   Genes: 1217420_._3_._peg_._195 or (1217420_._3_._peg_._1292 and 1217420_._3_._peg_._1292)

3. Formate:tetrahydrofolate ligase (ADP-forming), EC 6.3.4.3
   ATP + Formate + Tetrahydrofolate ⇌ ADP + Phosphate + 10-Formyltetrahydrofolate  (cytosol)
   Genes: 1217420_._3_._peg_._195

4. rxn03005, EC 2.1.2.2
   2 H+ + Tetrahydrofolate + N-Formyl-GAR ⇌ H2O + 5-10-Methenyltetrahydrofolate + GAR  (cytosol)
   Genes: 1217420_._3_._peg_._1070

5. S-Aminomethyldihydrolipoylprotein:(6S)-tetrahydrofolate aminomethyltransferase (ammonia-forming), EC 2.1.2.10
   H2O + 5-10-Methenyltetrahydrofolate ⇌ H+ + 5-Formyltetrahydrofolate  (cytosol)
   Genes: 1217420_._3_._peg_._1070

6. 5-Formyltetrahydrofolate:L-glutamate N-formiminotransferase, EC 2.1.2.5
   L-Glutamate + 5-Formyltetrahydrofolate ⇌ H+ + Tetrahydrofolate + N-Formyl-L-glutamate  (cytosol)
   Genes: 1217420_._3_._peg_._1304

7. 5,6,7,8-Tetrahydrofolate:NADP+ oxidoreductase, EC 1.5.1.3
   NADP + Tetrahydrofolate ⇌ NADPH + H+ + Dihydrofolate  (cytosol)
   Genes: 1217420_._3_._peg_._903

8. Dihydrofolate:NADP+ oxidoreductase, EC 1.5.1.3
   NADP + Dihydrofolate ⇌ NADPH + H+ + Folate  (cytosol)
   Genes: 1217420_._3_._peg_._903

9. 5-Formyltetrahydrofolate cyclo-ligase (ADP-forming), EC 6.3.3.2
   ATP + 5-Formyltetrahydrofolate → ADP + Phosphate + 5-10-Methenyltetrahydrofolate  (cytosol)
   Genes: 1217420_._3_._peg_._1032

10. 5-methyltetrahydrofolate:NAD+ oxidoreductase, EC 1.5.1.20
   NADH + H+ + 5-10-Methylenetetrahydrofolate → NAD + 5-Methyltetrahydrofolate  (cytosol)

Subsystem: One carbon pool by folate